One subsystem of FSW8-bin-1 (celawson87/reverseEcology), a genome-scale metabolic model of an organism or community that the file does not name: 10 reactions and 9 genes.
The model file names no subsystems; reactions are grouped by the subsystem or pathway that their identifiers have in BiGG, VMH, KEGG or MetaCyc, so a group may be only a fragment of its pathway.

reaction | equation | compartment | EC | gene rule | PMID
(S)-malate:NAD+ oxidoreductase | NAD + L-Malate ⇌ NADH + Oxaloacetate + H+ | cytosol | 1.1.1.299, 1.1.1.37 | FSW8-bin-1_CDS_2084 or FSW8-bin-1_CDS_2084 | -
acetyl CoA oxaloacetate C acetyltransferase thioester hydrolysing | H2O + Acetyl-CoA + Oxaloacetate → CoA + H+ + Citrate | cytosol | 2.3.3.1, 2.3.3.16, 2.3.3.3 | FSW8-bin-1_CDS_2332 or FSW8-bin-1_CDS_2617 | -
citrate hydro lyase cis aconitate forming | Citrate ⇌ H2O + cis-Aconitate | cytosol | 4.2.1.3, 4.2.1.4 | FSW8-bin-1_CDS_1996 | -
isocitrate hydro lyase cis aconitate forming | Isocitrate ⇌ H2O + cis-Aconitate | cytosol | 4.2.1.3 | FSW8-bin-1_CDS_1996 | -
Succinate:CoA ligase (ADP-forming) | ATP + CoA + Succinate ⇌ ADP + Phosphate + Succinyl-CoA | cytosol | 6.2.1.5 | FSW8-bin-1_CDS_2090 and FSW8-bin-1_CDS_2091 | -
S malate hydro lyase fumarate forming | L-Malate ⇌ H2O + Fumarate | cytosol | 4.2.1.2 | FSW8-bin-1_CDS_1766 | -
Isocitrate:NADP+ oxidoreductase (decarboxylating) | NADP + Isocitrate ⇌ NADPH + H+ + Oxalosuccinate | cytosol | 1.1.1.42 | FSW8-bin-1_CDS_2529 | -
oxalosuccinate carboxy lyase 2 oxoglutarate forming | H+ + Oxalosuccinate → CO2 + 2-Oxoglutarate | cytosol | 1.1.1.42, 4.1.1.- | FSW8-bin-1_CDS_2529 | -
2-Oxoglutarate:Thiamin diphosphate 2-oxidoreductase(decarboxylating | 2-Oxoglutarate + TPP + H+ → CO2 + 3-Carboxy-1-hydroxypropyl-ThPP | cytosol | 1.2.4.2 | FSW8-bin-1_CDS_2697 | -
3-Carboxy-1-hydroxypropyl-ThPP:lipoamde | Lipoamide + 3-Carboxy-1-hydroxypropyl-ThPP ⇌ TPP + S-Succinyldihydrolipoamide | cytosol | 1.2.4.2 | FSW8-bin-1_CDS_2697 | -

Genes: FSW8-bin-1_CDS_2529, FSW8-bin-1_CDS_2697, FSW8-bin-1_CDS_2084, FSW8-bin-1_CDS_2090, FSW8-bin-1_CDS_2091, FSW8-bin-1_CDS_1766, FSW8-bin-1_CDS_1996, FSW8-bin-1_CDS_2332, FSW8-bin-1_CDS_2617

Subsystem: Citrate cycle (TCA cycle)